Pathway: Taurine and hypotaurine metabolism - Geothrix sp. L227-G1
KEGG pathway get00430
Organism: Geothrix sp. L227-G1 (Prokaryotes > Bacteria > Acidobacteriota > Geothrix)
Derived from the reference map by orthology, which does not show that the pathway is active here.
Only part of this genome's gene assignments is listed here.
Class: Metabolism > Metabolism of other amino acids

Phosphate acetyltransferase-acetate kinase pathway, acetyl-CoA => acetate (module M00579, complete in this genome)
1) Acetyl-CoA <=> Acetyl phosphate. Acetyl-CoA + Orthophosphate <=> CoA + Acetyl phosphate (R00230, EC 2.3.1.8). Catalysed by phosphate acetyltransferase: pta (QOZ81_001564).
2) Acetyl phosphate <=> Acetate. ATP + Acetate <=> ADP + Acetyl phosphate (R00315, EC 2.7.2.1). Catalysed by acetate kinase: QOZ81_001883.

Further reactions
- Taurine => 5-L-Glutamyl-taurine. (5-L-Glutamyl)-peptide + Taurine <=> Peptide + 5-L-Glutamyl-taurine (R01687, EC 2.3.2.2). Catalysed by gamma-glutamyltranspeptidase / glutathione hydrolase: ggt (QOZ81_000879).

Modules complete in this genome
- Phosphate acetyltransferase-acetate kinase pathway, acetyl-CoA => acetate (M00579)
